Degradation of aromatic compounds - Octadecabacter arcticus
KEGG pathway oar01220
Organism: Octadecabacter arcticus (Prokaryotes > Bacteria > Alphaproteobacteria > Octadecabacter)
The steps and any description are KEGG's general ones. This genome's genes are matched to them by orthology.
Class: Pathway map

Trans-cinnamate degradation, trans-cinnamate => acetyl-CoA (module M00545, partly present)
1) trans-Cinnamate => cis-3-(3-Carboxyethenyl)-3,5-cyclohexadiene-1,2-diol. trans-Cinnamate + Oxygen + NADH + H+ <=> cis-3-(3-Carboxyethenyl)-3,5-cyclohexadiene-1,2-diol + NAD+ (R06783, EC 1.14.12.19). Catalysed by 3-phenylpropionate/trans-cinnamate dioxygenase ferredoxin reductase component: OA238_c01430, OA238_c44960.
2) cis-3-(3-Carboxyethenyl)-3,5-cyclohexadiene-1,2-diol => trans-2,3-Dihydroxycinnamate. Reaction R06785. No gene is listed for this step.
3) From the substrate of step 1: trans-Cinnamate => trans-3-Hydroxycinnamate. Reaction R06781. No gene is listed for this step.
4) trans-3-Hydroxycinnamate => trans-2,3-Dihydroxycinnamate. trans-3-Hydroxycinnamate + Oxygen + NADH + H+ <=> trans-2,3-Dihydroxycinnamate + H2O + NAD+ (R06787, EC 1.14.13.127). Catalysed by 3-(3-hydroxy-phenyl)propionate hydroxylase: mhpA (OA238_c45820).
5) trans-2,3-Dihydroxycinnamate => 2-Hydroxy-6-ketononatrienedioate. Reaction R06788. No gene is listed for this step.
6) 2-Hydroxy-6-ketononatrienedioate => 2-Hydroxy-2,4-pentadienoate. 2-Hydroxy-6-ketononatrienedioate + H2O <=> 2-Hydroxy-2,4-pentadienoate + Fumarate (R06789, EC 3.7.1.14). Catalysed by 2-hydroxy-6-oxonona-2,4-dienedioate hydrolase: OA238_c05330.
7) 2-Hydroxy-2,4-pentadienoate => 4-Hydroxy-2-oxopentanoate. Reaction R02601. No gene is listed for this step.
8) 4-Hydroxy-2-oxopentanoate => Acetaldehyde. Acetaldehyde + Pyruvate <=> 4-Hydroxy-2-oxopentanoate (R00750, EC 4.1.3.39). Catalysed by 4-hydroxy 2-oxovalerate aldolase: OA238_c24310.
9) Acetaldehyde => Acetyl-CoA. Acetaldehyde + CoA + NAD+ <=> Acetyl-CoA + NADH + H+ (R00228, EC 1.2.1.10). Catalysed by acetaldehyde dehydrogenase: OA238_c24320.

Further reactions
Catechol => 2-Hydroxymuconate semialdehyde. Catechol + Oxygen <=> 2-Hydroxymuconate semialdehyde (R00816, EC 1.13.11.2). Catalysed by catechol 2,3-dioxygenase: OA238_c04590.
4-Methylcatechol => 2-Hydroxy-5-methyl-cis,cis-muconic semialdehyde. 4-Methylcatechol + Oxygen <=> 2-Hydroxy-5-methyl-cis,cis-muconic semialdehyde (R05295, EC 1.13.11.2). Catalysed by catechol 2,3-dioxygenase: OA238_c04590.
2-Oxo-2,3-dihydrofuran-5-acetate => 3-Oxoadipate. 2-Oxo-2,3-dihydrofuran-5-acetate + H2O <=> 3-Oxoadipate (R02991, EC 3.1.1.24). Catalysed by 3-oxoadipate enol-lactonase: OA238_c30710.
Succinate + 2-Hydroxy-2,4-pentadienoate => 2-Hydroxy-6-oxonona-2,4-diene-1,9-dioate. 2-Hydroxy-2,4-pentadienoate + Succinate <=> 2-Hydroxy-6-oxonona-2,4-diene-1,9-dioate + H2O (R02603, EC 3.7.1.14). Catalysed by 2-hydroxy-6-oxonona-2,4-dienedioate hydrolase: OA238_c05330.
2-Carboxy-2,5-dihydro-5-oxofuran-2-acetate => 2-Oxo-2,3-dihydrofuran-5-acetate. 2-Carboxy-2,5-dihydro-5-oxofuran-2-acetate <=> 2-Oxo-2,3-dihydrofuran-5-acetate + CO2 (R03470, EC 4.1.1.44). Catalysed by 4-carboxymuconolactone decarboxylase: OA238_c08820, OA238_c15340, OA238_c28580.
2,3-Dihydroxytoluene => 2-Hydroxy-6-keto-2,4-heptadienoate. 2,3-Dihydroxytoluene + Oxygen <=> 2-Hydroxy-6-keto-2,4-heptadienoate (R04089, EC 1.13.11.2). Catalysed by catechol 2,3-dioxygenase: OA238_c04590.
epsilon-Caprolactone => 6-Hydroxyhexanoic acid. epsilon-Caprolactone + H2O <=> 6-Hydroxyhexanoic acid (R03751, EC 3.1.1.83). Catalysed by epsilon-lactone hydrolase: OA238_c04710.
3-Vinylcatechol => 2-Hydroxy-6-oxoocta-2,4,7-trienoate. 3-Vinylcatechol + Oxygen <=> 2-Hydroxy-6-oxoocta-2,4,7-trienoate (R05404, EC 1.13.11.2). Catalysed by catechol 2,3-dioxygenase: OA238_c04590.
(4R,7R)-4-Isopropenyl-7-methyl-2-oxo-oxepanone => (3R)-6-Hydroxy-3-isopropenyl-heptanoate. (4R,7R)-4-Isopropenyl-7-methyl-2-oxo-oxepanone + H2O <=> (3R)-6-Hydroxy-3-isopropenyl-heptanoate (R06390, EC 3.1.1.83). Catalysed by epsilon-lactone hydrolase: OA238_c04710.
3-(3-Hydroxyphenyl)propanoic acid => 3-(2,3-Dihydroxyphenyl)propanoate. 3-(3-Hydroxyphenyl)propanoic acid + Oxygen + NADH + H+ <=> 3-(2,3-Dihydroxyphenyl)propanoate + H2O + NAD+ (R06786, EC 1.14.13.127). Catalysed by 3-(3-hydroxy-phenyl)propionate hydroxylase: mhpA.
Phenylpropanoate => cis-3-(Carboxy-ethyl)-3,5-cyclo-hexadiene-1,2-diol. Phenylpropanoate + Oxygen + NADH + H+ <=> cis-3-(Carboxy-ethyl)-3,5-cyclo-hexadiene-1,2-diol + NAD+ (R06782, EC 1.14.12.19). Catalysed by 3-phenylpropionate/trans-cinnamate dioxygenase ferredoxin reductase component: OA238_c01430, OA238_c44960.
1-Hydroxymethylnaphthalene => 1-Naphthaldehyde. 1-Hydroxymethylnaphthalene + NAD+ <=> 1-Naphthaldehyde + NADH + H+ (R06917, EC 1.1.1.1). Catalysed by S-(hydroxymethyl)glutathione dehydrogenase / alcohol dehydrogenase: adhI (OA238_c26640), OA238_c30730.
(2-Naphthyl)methanol => 2-Naphthaldehyde. (2-Naphthyl)methanol + NAD+ <=> 2-Naphthaldehyde + NADH + H+ (R06927, EC 1.1.1.1). Catalysed by S-(hydroxymethyl)glutathione dehydrogenase / alcohol dehydrogenase: adhI, OA238_c30730.
